SRR9275128.asm1 (Gibbons-Lab/2021_microbiome_course_data): Pyruvate metabolism
Organism: an organism or community that the file does not name
20 reactions and 25 genes.
The model file names no subsystems; reactions are grouped by the subsystem or pathway that their identifiers have in BiGG, VMH, KEGG or MetaCyc, so a group may be only a fragment of its pathway.

1. AADb
   Acetate + ATP <=> Acetyl-adenylate + Diphosphate  (cytosol)
   Genes: k141_28_77 or k141_62_42

2. AADa
   Acetyl-adenylate + Coenzyme A <=> Acetyl-CoA + AMP  (cytosol)
   Genes: k141_28_77 or k141_62_42

3. Acetaldehyde dehydrogenase (acetylating) (ACALD), EC 1.2.1.10
   Acetaldehyde + Coenzyme A + Nicotinamide adenine dinucleotide <=> Acetyl-CoA + H+ + Nicotinamide adenine dinucleotide - reduced  (cytosol)
   Genes: k141_62_29

4. Phosphotransacetylase (PTAr), EC 2.3.1.8
   Acetyl-CoA + Phosphate <=> Acetyl phosphate + Coenzyme A  (cytosol)
   Genes: k141_131_173 or k141_62_110

5. Acetate kinase (ACKr), EC 2.7.2.1, 2.7.2.15
   Acetate + ATP <=> Acetyl phosphate + ADP  (cytosol)
   Genes: k141_62_109 or k141_64_30

6. Succinyl-CoA:acetate CoA transferase (SUCOAACTr), EC 2.8.3.18
   Acetate + Succinyl-CoA <=> Acetyl-CoA + Succinate  (cytosol)
   Genes: k141_84_34

7. 2-alpha-Hydroxyethylthiamine diphosphate lipoamide (ACLS_d)
   Hydroxy ethyl Thiamin diphosphate + Lipoamide <=> S-Acetyldihydrolipoamide + Thiamine diphosphate  (cytosol)
   Genes: k141_19_10

8. Acetyl-CoA synthetase (ACS), EC 6.2.1.1
   Acetate + ATP + Coenzyme A => Acetyl-CoA + AMP + Diphosphate  (cytosol)
   Genes: k141_28_77 or k141_62_42

9. Aldose reductase (acetol) (ALR3)
   Acetol cytosol + H+ + Nicotinamide adenine dinucleotide phosphate - reduced => (S)-Propane-1,2-diol + Nicotinamide adenine dinucleotide phosphate  (cytosol)
   Genes: k141_10_146

10. D-Lactaldehyde NAD+ oxidoreductase (glutathione-formylating) (LALDO)
   Reduced glutathione + D-Lactaldehyde + Nicotinamide adenine dinucleotide <=> H+ + (R)-S-Lactoylglutathione + Nicotinamide adenine dinucleotide - reduced  (cytosol)

11. Lactate racemase (LacR), EC 5.1.2.1
   L-Lactate <=> D-Lactate  (cytosol)

12. D-lactate dehydrogenase (LDH_D), EC 1.1.1.28
   D-Lactate + Nicotinamide adenine dinucleotide <=> H+ + Nicotinamide adenine dinucleotide - reduced + Pyruvate  (cytosol)
   Genes: k141_146_345 or k141_38_35

13. Pyruvate formate lyase (PFL), EC 2.3.1.54
   Coenzyme A + Pyruvate => Acetyl-CoA + Formate  (cytosol)
   Genes: k141_39_96 or k141_39_97 or k141_65_10 or (k141_39_96 and k141_39_97)

14. Pyruvate flavodoxin oxidoreductase (PFOR), EC 1.2.7.-, 1.2.7.1
   Coenzyme A + Flavodoxin (oxidized) - obsolete + H+ + Pyruvate => Acetyl-CoA + CO2 + Flavodoxin (reduced) - obsolete  (cytosol)
   Genes: (k141_19_11 and k141_88_10) or (k141_26_93 and k141_88_10)

15. Pyruvate oxidase (PYROX_1)
   H+ + O2 + Phosphate + Pyruvate => Acetyl phosphate + CO2 + Hydrogen peroxide  (cytosol)
   Genes: k141_130_43

16. Sodium transport out via ABC system (NAabcO), EC 3.6.3.15, 3.6.3.7
   ATP [cytosol] + H2O [cytosol] + Sodium [cytosol] => ADP [cytosol] + H+ [cytosol] + Sodium [extracellular space] + Phosphate [cytosol]
   Genes: k141_55_88 or (k141_26_8 and k141_26_9)

17. Oxaloacetate decarboxylase (OAADC), EC 1.1.1.38, 1.1.1.40, 4.1.1.3
   H+ + Oxaloacetate => CO2 + Pyruvate  (cytosol)
   Genes: k141_131_173 or k141_92_32

18. Oxaloacetate decarboxylase sodium pump (OAADCS)
   H+ [cytosol] + 2 Sodium [cytosol] + Oxaloacetate [cytosol] => CO2 [cytosol] + 2 Sodium [periplasm] + Pyruvate [cytosol]
   Genes: k141_35_116 and k141_92_32

19. Alcohol dehydrogenase  reverse rxn  acetaldehyde   ethanol (ALCD2ir), EC 1.1.1.1, 1.1.1.71
   Acetaldehyde + H+ + Nicotinamide adenine dinucleotide - reduced <=> Ethanol + Nicotinamide adenine dinucleotide  (cytosol)
   Genes: k141_62_29 or k141_63_4

20. Alcohol dehydrogenase (ethanol) (ALCD2x), EC 1.1.1.1, 1.1.1.71
   Ethanol + Nicotinamide adenine dinucleotide <=> Acetaldehyde + H+ + Nicotinamide adenine dinucleotide - reduced  (cytosol)
   Genes: k141_62_29 or k141_63_4

Genes: k141_28_77, k141_62_42, k141_62_29, k141_62_109, k141_64_30, k141_19_10, k141_63_4, k141_10_146, k141_146_345, k141_38_35, k141_55_88, k141_26_8, k141_26_9, k141_131_173, k141_92_32, k141_35_116, k141_39_96, k141_39_97, k141_65_10, k141_19_11, k141_88_10, k141_26_93, k141_62_110, k141_130_43, k141_84_34